Streptococcus_pyogenes_MGAS10270_SEED_model (yw595/SEED): genome-scale metabolic model of Streptococcus pyogenes MGAS10270
File Seed370552.3.xml in the GitHub repository yw595/SEED.

The model has 939 reactions, 1001 metabolites and 518 genes. Metabolites by compartment: cytosol 788, extracellular 213.
The model file names no subsystems; reactions are grouped by the subsystem or pathway that their identifiers have in BiGG, VMH, KEGG or MetaCyc, so a group may be only a fragment of its pathway.

Subsystems (reactions, genes):
- Reactions with no subsystem: 268, 48
- Transport: 112, 91
- Exchange and demand reactions: 107, 0
- Pyrimidine metabolism: 32, 14
- Fatty Acid Biosynthesis FASII: 26, 12
- Purine conversions: 26, 15
- pyrimidine conversions: 25, 16
- Folate Biosynthesis: 14, 12
- Ubiquinone and other terpenoid-quinone biosynthesis: 12, 2
- De Novo Purine Biosynthesis: 11, 12
- Purine metabolism: 11, 7
- Mevalonate Branch of Isoprenoid Biosynthesis: 9, 9
- n-Phenylalkanoic acid degradation: 8, 4
- Glycerol and Glycerol-3-phosphate Uptake and Utilization: 8, 6
- Porphyrin and chlorophyll metabolism: 8, 4
- NAD and NADP cofactor biosynthesis global: 7, 7
- Common Pathway For Synthesis of Aromatic Compounds (DAHP synthase to chorismate): 7, 9
- Methionine Biosynthesis: 7, 7
- Coenzyme A Biosynthesis: 7, 6
- Pterin biosynthesis: 6, 3
- Formaldehyde assimilation: Ribulose monophosphate pathway: 6, 6
- Valine, leucine and isoleucine degradation: 6, 1
- Sialic Acid Metabolism: 5, 4
- Peptidoglycan biosynthesis: 5, 3
- Glycolysis and Gluconeogenesis: 5, 5
- Deoxyribose and Deoxynucleoside Catabolism: 5, 4
- Glutamine, Glutamate, Aspartate and Asparagine Biosynthesis: 5, 6
- D-Galacturonate Utilization: 5, 5
- Nicotinate and nicotinamide metabolism: 5, 4
- Histidine Degradation: 5, 5
- MLST: 5, 4
- Fermentations: Mixed acid: 4, 5
- Pentose phosphate pathway: 4, 5
- dTDP-rhamnose synthesis: 4, 4
- Pyridoxin (Vitamin B6) Biosynthesis: 4, 2
- Lactose and Galactose Uptake and Utilization: 4, 8
- L-ascorbate utilization (and related gene clusters): 4, 4
- Starch and sucrose metabolism: 4, 2
- Proline Synthesis: 4, 3
- Alanine, aspartate and glutamate metabolism: 4, 2
- Cysteine and methionine metabolism: 4, 5
- Amino sugar and nucleotide sugar metabolism: 4, 4
- Beta-Glucoside Metabolism: 3, 2
- Sucrose utilization: 3, 2
- Lysine biosynthesis: 3, 2
- Pyruvate metabolism I: anaplerotic reactions, PEP: 3, 8
- Thiamin biosynthesis: 3, 2
- Glycolysis / Gluconeogenesis: 3, 3
- Sucrose Metabolism: 3, 3
- Macromolecule biosynthesis: 3, 100
- Inositol catabolism: 2, 1
- Chitin and N-acetylglucosamine utilization: 2, 5
- Alanine biosynthesis: 2, 2
- Acetoin, butanediol metabolism: 2, 1
- Isoleucine degradation: 2, 4
- Riboflavin, FMN and FAD metabolism: 2, 1
- Carotenoids: 2, 1
- Fermentations: Lactate: 2, 2
- long-chain fatty acid activation: 2, 1
- Threonine anaerobic catabolism gene cluster: 2, 4
- Synthesis and degradation of ketone bodies: 2, 3
- Glycine, serine and threonine metabolism: 2, 1
- Methylglyoxal Metabolism: 2, 2
- Glycerolipid and Glycerophospholipid Metabolism in Bacteria: 2, 3
- Glutathione metabolism: 2, 3
- D-Glutamine and D-glutamate metabolism: 2, 2
- Nitrogen metabolism: 2, 1
- Fatty acid biosynthesis: 2, 3
- Arginine and proline metabolism: 2, 1
- Vitamin B6 metabolism: 2, 1
- beta-Alanine metabolism: 2, 1
- Glyoxylate and dicarboxylate metabolism: 2, 1
- Pantothenate and CoA biosynthesis: 2, 1
- Teichoic and lipoteichoic acids biosynthesis: 1, 1
- Pyruvate Alanine Serine Interconversions: 1, 2
- Fructose and mannose metabolism: 1, 1
- Methicillin resistance in Staphylococci: 1, 1
- D-ribose utilization: 1, 1
- Lipoic acid metabolism: 1, 3
- ATP biosynthesis: 1, 8
- sedoheptulose bisphosphate bypass: 1, 1
- CMP-N-acetylneuraminate Biosynthesis: 1, 2
- D-Tagatose and Galactitol Utilization: 1, 4
- Nudix proteins (nucleoside triphosphate hydrolases): 1, 1
- Fructose utilization: 1, 3
- Mannose Metabolism: 1, 1
- One-carbon metabolism by tetrahydropterines: 1, 1
- TCA Cycle: 1, 2
- Di-Inositol-Phosphate biosynthesis: 1, 1
- Polyamine Metabolism: 1, 1
- superoxide radicals degradation: 1, 1
- Arginine and Ornithine Degradation: 1, 1
- Leucine Degradation and HMG-CoA Metabolism: 1, 1
- Butanol Biosynthesis: 1, 4
- Arginine Biosynthesis: 1, 1
- enterobacterial common antigen biosynthesis: 1, 1
- Ubiquinone Biosynthesis: 1, 1
- Trehalose Uptake and Utilization: 1, 1
- Propionyl-CoA to Succinyl-CoA Module: 1, 1
- glycerol degradation I: 1, 1
- ophiobolin F biosynthesis: 1, 1
- Hexitol degradation: 1, 1
- Calvin-Benson cycle: 1, 1
- Propanediol utilization: 1, 1
- Menaquinone and Phylloquinone Biosynthesis: 1, 1
- Lipid A-Ara4N pathway ( Polymyxin resistance ): 1, 3
- tRNA processing: 1, 6
- Benzoate degradation: 1, 1
- Terpenoid backbone biosynthesis: 1, 1
- Glu-tRNA(Gln) transamidation: 1, 2
- Glyoxylate bypass: 1, 2
- (aminomethyl)phosphonate degradation: 1, 1
- Chorismate Synthesis: 1, 2
- tRNA modification Archaea Henri: 1, 1
- Biotin biosynthesis: 1, 1
- acetoin degradation: 1, 4
- Pentose and glucuronate interconversions: 1, 1
- D-Alanine metabolism: 1, 1
- superpathway of histidine, purine, and pyrimidine biosynthesis: 1, 1
- superpathway of phospholipid biosynthesis I (bacteria): 1, 2
- Valine, leucine and isoleucine biosynthesis: 1, 0
- aminopropanol phosphate biosynthesis II: 1, 0
- Tropane, piperidine and pyridine alkaloid biosynthesis: 1, 0
- Lysine degradation: 1, 0
- poly(ribitol phosphate) wall teichoic acid biosynthesis I (B. subtilis): 1, 1
- superpathway of chorismate metabolism: 1, 1
- Glycerophospholipid metabolism: 1, 1
- Folate biosynthesis: 1, 1
- One carbon pool by folate: 1, 1
- glycerol degradation V: 1, 2

Biomass reaction Biomass: 35.2379 H2O + 40.0531 ATP + 0.0179051 NAD + 0.0179051 NADP + 0.0179051 CoA + 0.0179051 FAD + 0.0179051 Pyridoxal phosphate + 0.0179051 S-Adenosyl-L-methionine + 0.303346 L-Glutamate + 0.0179051 Mn2+ + 0.475734 Glycine + 0.0179051 Zn2+ + 0.310965 L-Alanine + 0.0655116 GTP + 0.376206 L-Lysine + 0.172388 L-Aspartate + 0.0179051 Sulfate + 0.224771 L-Arginine + 0.0403616 CTP + 0.303346 L-Glutamine + 0.251915 L-Serine + 0.0179051 Cu2+ + 0.13191 L-Methionine + 0.0436068 UTP + 0.0179051 Ca2+ + 0.0633359 L-Tryptophan + 0.20477 L-Phenylalanine + 0.129053 L-Tyrosine + 0.0661932 L-Cysteine + 0.0179051 Cl- + 0.403826 L-Leucine + 0.0121331 dATP + 0.095242 L-Histidine + 0.18715 L-Proline + 0.172388 L-Asparagine + 0.0179051 Co2+ + 0.357634 L-Valine + 0.217152 L-Threonine + 0.0179051 Calomide + 0.0179051 K+ + 0.0179051 Riboflavin + 0.00757305 dGTP + 0.0179051 Mg_Mg + 0.0179051 Spermidine + 0.314298 L-Isoleucine + 0.00757305 dCTP + 0.0121331 TTP + 0.00185936 Bactoprenyl diphosphate + 0.0179051 Fe2+ + 0.0179051 fe3 + 0.00185936 tcam + 0.0179051 ACP + 0.0114521 Phosphatidylglycerol dioctadecanoyl + 0.00185936 Peptidoglycan polymer (n subunits) + 0.00185936 glycerol teichoic acid (n=45), linked, unsubstituted + 0.00185936 glycerol teichoic acid (n=45), linked, D-ala substituted + 0.00185936 glycerol teichoic acid (n=45), linked, glucose substituted + 0.0114521 Diisoheptadecanoylphosphatidylglycerol + 0.0114521 Dianteisoheptadecanoylphosphatidylglycerol + 0.00185936 Stearoyllipoteichoic acid (n=24), linked, unsubstituted + 0.00185936 Isoheptadecanoyllipoteichoic acid (n=24), linked, unsubstituted + 0.00185936 Anteisoheptadecanoyllipoteichoic acid (n=24), linked, unsubstituted + 0.00185936 Stearoyllipoteichoic acid (n=24), linked, glucose substituted + 0.00185936 Isoheptadecanoyllipoteichoic acid (n=24), linked, glucose substituted + 0.00185936 Anteisoheptadecanoyllipoteichoic acid (n=24), linked, glucose substituted + 0.00185936 Stearoyllipoteichoic acid (n=24), linked, N-acetyl-D-glucosamine + 0.00185936 Isoheptadecanoyllipoteichoic acid (n=24), linked, N-acetyl-D-glucosamine + 0.00185936 Anteisoheptadecanoyllipoteichoic acid (n=24), linked, N-acetyl-D-glucosamine + 0.00185936 Stearoyllipoteichoic acid (n=24), linked, D-alanine substituted + 0.00185936 Isoheptadecanoyllipoteichoic acid (n=24), linked, D-alanine substituted + 0.00185936 Anteisoheptadecanoyllipoteichoic acid (n=24), linked, D-alanine substituted + 0.0114521 Stearoylcardiolipin (B. subtilis) + 0.0114521 Isoheptadecanoylcardiolipin (B. subtilis) + 0.0114521 Anteisoheptadecanoylcardiolipin (B. subtilis) + Protein biosynthesis + DNA replication + RNA transcription => 40 ADP + 39.9821 Phosphate + 0.16341 PPi + 40 H+ + 0.0179051 Dimethylbenzimidazole + 0.0179051 Cobinamide + Biomass + 0.0179051 apo-ACP + 0.00743743 Peptidoglycan polymer (n-1 subunits)